Glycerophospholipid metabolism in Shewanella sp. S8
Subsystem of Shewanella_sp_S8_bc8_testmultiplegenomes (TheMEMOLab/SalmonMicrobialGenomeAtlas_SMGA), a genome-scale metabolic model of Shewanella sp. S8. It holds 5 reactions and 5 genes.
The model file names no subsystems; reactions are grouped by the subsystem or pathway that their identifiers have in BiGG, VMH, KEGG or MetaCyc, so a group may be only a fragment of its pathway.

1. sn Glycero 3 phosphocholine glycerophosphohydrolase (R_rxn00758), EC 3.1.4.2, 3.1.4.46
   H2O + Sn-Glycero-3-phosphocholine → H+ + Glycerol 3-phosphate + Choline  (cytosol)
   Genes: Shewanella_sp._S8_bc8__testmultiplegenomes.RAST.CDS.1669 or Shewanella_sp._S8_bc8__testmultiplegenomes.RAST.CDS.738 or Shewanella_sp._S8_bc8__testmultiplegenomes.RAST.CDS.1530

2. sn Glycerol 3 phosphate NAD plus 2 oxidoreductase (R_rxn00611), EC 1.1.1.8, 1.1.1.94
   Nicotinamide adenine dinucleotide + Glycerol 3-phosphate ⇌ H+ + Nicotinamide adenine dinucleotide - reduced + Dihydroxyacetone phosphate  (cytosol)
   Genes: Shewanella_sp._S8_bc8__testmultiplegenomes.RAST.CDS.779

3. sn Glycerol 3 phosphate NADP plus 2 oxidoreductase (R_rxn00612), EC 1.1.1.94
   Nicotinamide adenine dinucleotide phosphate + Glycerol 3-phosphate ⇌ H+ + Nicotinamide adenine dinucleotide phosphate - reduced + Dihydroxyacetone phosphate  (cytosol)
   Genes: Shewanella_sp._S8_bc8__testmultiplegenomes.RAST.CDS.779

4. sn Glycerol 3 phosphate acceptor 2 oxidoreductase (R_rxn00616), EC 1.1.5.3, 1.1.99.5
   H+ + Flavin adenine dinucleotide oxidized + Glycerol 3-phosphate ⇌ Flavin adenine dinucleotide reduced + Dihydroxyacetone phosphate  (cytosol)
   Genes: Shewanella_sp._S8_bc8__testmultiplegenomes.RAST.CDS.4407

5. sn Glycero 3 phosphoethanolamine glycerophosphohydrolase (R_rxn01073), EC 3.1.4.2, 3.1.4.46
   H2O + Sn-Glycero-3-phosphoethanolamine → H+ + Glycerol 3-phosphate + Ethanolamine  (cytosol)
   Genes: Shewanella_sp._S8_bc8__testmultiplegenomes.RAST.CDS.1669 or Shewanella_sp._S8_bc8__testmultiplegenomes.RAST.CDS.738 or Shewanella_sp._S8_bc8__testmultiplegenomes.RAST.CDS.1530